Pathway: Degradation of flavonoids - Bifidobacterium animalis subsp. lactis V9
KEGG pathway blv00946
Organism: Bifidobacterium animalis subsp. lactis V9 (Prokaryotes > Bacteria > Actinomycetota > Bifidobacterium)
The steps and any description are KEGG's general ones. This genome's genes are matched to them by orthology.
Class: Metabolism > Biosynthesis of other secondary metabolites

[Reactions]
* Daidzin => Daidzein. Daidzin + H2O <=> Daidzein + beta-D-Glucose (R13051, EC 3.2.1.21). Catalysed by beta-glucosidase: BalV_0047, BalV_1499; beta-glucosidase: BalV_0147.
* Genistin => Genistein. Genistin + H2O <=> Genistein + beta-D-Glucose (R13052, EC 3.2.1.21). Catalysed by beta-glucosidase: BalV_0047, BalV_1499; beta-glucosidase: BalV_0147.
* Isoquercitrin => Quercetin. Isoquercitrin + H2O <=> Quercetin + beta-D-Glucose (R13065, EC 3.2.1.21). Catalysed by beta-glucosidase: BalV_0047, BalV_1499; beta-glucosidase: BalV_0147.
* Naringenin 7-O-beta-D-glucoside => Naringenin. Naringenin 7-O-beta-D-glucoside + H2O <=> Naringenin + beta-D-Glucose (R13081, EC 3.2.1.21). Catalysed by beta-glucosidase: BalV_0047, BalV_1499; beta-glucosidase: BalV_0147.
